Lipopolysaccharide biosynthesis - Escherichia coli O104:H4 2009EL-2050 (EAEC)
KEGG pathway esm00540
Organism: Escherichia coli O104:H4 2009EL-2050 (EAEC) (Prokaryotes > Bacteria > Enterobacteria > Escherichia)
Projected from a reference pathway through KEGG orthologs, so not all of it need apply to this organism.
Class: Metabolism > Glycan biosynthesis and metabolism

Lipopolysaccharide (LPS) is the major component of the outer membrane of Gram-negative bacteria consisting of three domains: a hydrophobic anchor called lipid A, a non-repeating core oligosaccharide (OS) and a repetitive glycan polymer called O-antigen or O-polysaccharide (O-PS). The enzymes for the biosynthesis of lipid A are well conserved among Gram-negative bacterial species. The core OS connecting lipid A with O-antigen is divided into inner and outer parts. Five core types, K-12 and R1-R4, are identified in Escherichia coli, with the common inner part composed of Kdo (ketodeoxyoctulosonic acid) and Hep (heptose) residues and the outer part made of various sugar residues. O-antigen is the most variable part used for serotyping of pathogenic Escherichia coli, where about 170 types are known. All three domains are involved in toxicity, pathogenicity, antimicrobial resistance and other activities.

KDO2-lipid A biosynthesis, Raetz pathway, LpxL-LpxM type (module M00060, complete in this genome):
Step 1: UDP-N-acetyl-alpha-D-glucosamine => UDP-3-O-(3-hydroxytetradecanoyl)-N-acetylglucosamine. (3R)-3-Hydroxytetradecanoyl-[acyl-carrier protein] + UDP-N-acetyl-alpha-D-glucosamine <=> Acyl-carrier protein + UDP-3-O-(3-hydroxytetradecanoyl)-N-acetylglucosamine (R04567, EC 2.3.1.129). Catalysed by UDP-N-acetylglucosamine acyltransferase: O3M_20565.
Step 2: UDP-3-O-(3-hydroxytetradecanoyl)-N-acetylglucosamine => UDP-3-O-(3-hydroxytetradecanoyl)-D-glucosamine. UDP-3-O-(3-hydroxytetradecanoyl)-N-acetylglucosamine + H2O <=> UDP-3-O-(3-hydroxytetradecanoyl)-D-glucosamine + Acetate (R04587, EC 3.5.1.108). Catalysed by UDP-3-O-[3-hydroxymyristoyl] N-acetylglucosamine deacetylase: lpxC (O3M_20975).
Step 3: UDP-3-O-(3-hydroxytetradecanoyl)-D-glucosamine => UDP-2,3-bis(3-hydroxytetradecanoyl)glucosamine. UDP-3-O-(3-hydroxytetradecanoyl)-D-glucosamine + (3R)-3-Hydroxytetradecanoyl-[acyl-carrier protein] <=> UDP-2,3-bis(3-hydroxytetradecanoyl)glucosamine + Acyl-carrier protein (R04550, EC 2.3.1.191). Catalysed by UDP-3-O-[3-hydroxymyristoyl] glucosamine N-acyltransferase: lpxD (O3M_20575).
Step 4: UDP-2,3-bis(3-hydroxytetradecanoyl)glucosamine => Lipid X. UDP-2,3-bis(3-hydroxytetradecanoyl)glucosamine + H2O <=> UMP + Lipid X (R04549, EC 3.6.1.54). Catalysed by UDP-2,3-diacylglucosamine hydrolase: O3M_18855.
Step 5: UDP-2,3-bis(3-hydroxytetradecanoyl)glucosamine + Lipid X => Lipid A disaccharide. UDP-2,3-bis(3-hydroxytetradecanoyl)glucosamine + Lipid X <=> UDP + Lipid A disaccharide (R04606, EC 2.4.1.182). Catalysed by lipid-A-disaccharide synthase: lpxB (O3M_20560).
Step 6: Lipid A disaccharide => 2,3,2'3'-Tetrakis(3-hydroxytetradecanoyl)-D-glucosaminyl-1,6-beta-D-glucosamine 1,4'-bisphosphate. ATP + Lipid A disaccharide <=> ADP + 2,3,2'3'-Tetrakis(3-hydroxytetradecanoyl)-D-glucosaminyl-1,6-beta-D-glucosamine 1,4'-bisphosphate (R04657, EC 2.7.1.130). Catalysed by tetraacyldisaccharide 4'-kinase: lpxK (O3M_16750).
Step 7: 2,3,2'3'-Tetrakis(3-hydroxytetradecanoyl)-D-glucosaminyl-1,6-beta-D-glucosamine 1,4'-bisphosphate => 3-Deoxy-D-manno-octulosonyl-lipid IV(A). 2,3,2'3'-Tetrakis(3-hydroxytetradecanoyl)-D-glucosaminyl-1,6-beta-D-glucosamine 1,4'-bisphosphate + CMP-3-deoxy-D-manno-octulosonate <=> 3-Deoxy-D-manno-octulosonyl-lipid IV(A) + CMP (R04658, EC 2.4.99.12). Catalysed by 3-deoxy-D-manno-octulosonic-acid transferase: O3M_00705.
Step 8: 3-Deoxy-D-manno-octulosonyl-lipid IV(A) => KDO2-lipid IVA. 3-Deoxy-D-manno-octulosonyl-lipid IV(A) + CMP-3-deoxy-D-manno-octulosonate <=> KDO2-lipid IVA + CMP (R05074, EC 2.4.99.13). Catalysed by 3-deoxy-D-manno-octulosonic-acid transferase: O3M_00705.
Step 9: KDO2-lipid IVA => Lauroyl-KDO2-lipid IV(A). Dodecanoyl-[acyl-carrier protein] + KDO2-lipid IVA <=> Lauroyl-KDO2-lipid IV(A) + Acyl-carrier protein (R05146, EC 2.3.1.241). Catalysed by Kdo2-lipid IVA lauroyltransferase/acyltransferase: O3M_15265.
Step 10: Lauroyl-KDO2-lipid IV(A) => KDO2-lipid A. Tetradecanoyl-[acp] + Lauroyl-KDO2-lipid IV(A) <=> KDO2-lipid A + Acyl-carrier protein (R05075, EC 2.3.1.243). Catalysed by lauroyl-Kdo2-lipid IVA myristoyltransferase: O3M_10630, O3M_21985.

Further reactions:
1-Dephospho-KDO2-lipid A => 1-PEtN-KDO2-lipid A. Phosphatidylethanolamine + 1-Dephospho-KDO2-lipid A <=> Diacylglycerol + 1-PEtN-KDO2-lipid A (R12202, EC 2.7.8.43). Catalysed by lipid A ethanolaminephosphotransferase: O3M_23225.
Undecaprenyl phosphate alpha-L-Ara4N + 2,3,2'3'-Tetrakis(3-hydroxytetradecanoyl)-D-glucosaminyl-1,6-beta-D-glucosamine 1,4'-bisphosphate => Lipid IIA. Undecaprenyl phosphate alpha-L-Ara4N + 2,3,2'3'-Tetrakis(3-hydroxytetradecanoyl)-D-glucosaminyl-1,6-beta-D-glucosamine 1,4'-bisphosphate <=> Lipid IIA + di-trans,poly-cis-Undecaprenyl phosphate (R09773, EC 2.4.2.43). Catalysed by 4-amino-4-deoxy-L-arabinose transferase: arnT (O3M_08155).
Lipid IIA => Lipid IIB. Palmitoylphosphatidylcholine + Lipid IIA <=> 2-Acyl-sn-glycero-3-phosphocholine + Lipid IIB (R12206, EC 2.3.1.251). Catalysed by lipid IVA palmitoyltransferase: pagP (O3M_18460).
2,3,2'3'-Tetrakis(3-hydroxytetradecanoyl)-D-glucosaminyl-1,6-beta-D-glucosamine 1,4'-bisphosphate => Lipid IVB. Palmitoylphosphatidylcholine + 2,3,2'3'-Tetrakis(3-hydroxytetradecanoyl)-D-glucosaminyl-1,6-beta-D-glucosamine 1,4'-bisphosphate <=> 2-Acyl-sn-glycero-3-phosphocholine + Lipid IVB (R12187, EC 2.3.1.251). Catalysed by lipid IVA palmitoyltransferase: pagP.
Undecaprenyl phosphate alpha-L-Ara4N + Lipid IVB => Lipid IIB. Undecaprenyl phosphate alpha-L-Ara4N + Lipid IVB <=> Lipid IIB + di-trans,poly-cis-Undecaprenyl phosphate (R12207, EC 2.4.2.43). Catalysed by 4-amino-4-deoxy-L-arabinose transferase: arnT.
Deacyl-lipid IVA => Deacyl-lipid IVB. Palmitoylphosphatidylcholine + Deacyl-lipid IVA <=> 2-Acyl-sn-glycero-3-phosphocholine + Deacyl-lipid IVB (R12200, EC 2.3.1.251). Catalysed by lipid IVA palmitoyltransferase: pagP.
KDO2-lipid IVA => (9Z)-Hexadec-9-enoyl-KDO2-lipid IV(A). Hexadecenoyl-[acyl-carrier protein] + KDO2-lipid IVA <=> (9Z)-Hexadec-9-enoyl-KDO2-lipid IV(A) + Acyl-carrier protein (R10906, EC 2.3.1.242). Catalysed by KDO2-lipid IV(A) palmitoleoyltransferase: O3M_07530.
(9Z)-Hexadec-9-enoyl-KDO2-lipid IV(A) => Palmitoleoyl-myristoyl-KDO2-lipid A. Tetradecanoyl-[acp] + (9Z)-Hexadec-9-enoyl-KDO2-lipid IV(A) <=> Palmitoleoyl-myristoyl-KDO2-lipid A + Acyl-carrier protein (R12197, EC 2.3.1.243). Catalysed by lauroyl-Kdo2-lipid IVA myristoyltransferase: O3M_10630, O3M_21985.
Undecaprenyl phosphate alpha-L-Ara4N + KDO2-lipid A => alpha-Kdo-(2->4)-alpha-Kdo-(2->6)-[4-P-L-Ara4N]-lipid A. KDO2-lipid A + Undecaprenyl phosphate alpha-L-Ara4N <=> alpha-Kdo-(2->4)-alpha-Kdo-(2->6)-[4-P-L-Ara4N]-lipid A + di-trans,poly-cis-Undecaprenyl phosphate (R09781, EC 2.4.2.43). Catalysed by 4-amino-4-deoxy-L-arabinose transferase: arnT.
KDO2-lipid A => KDO2-lipid A 1-diphosphate. di-trans,poly-cis-Undecaprenyl diphosphate + KDO2-lipid A <=> di-trans,poly-cis-Undecaprenyl phosphate + KDO2-lipid A 1-diphosphate (R11186, EC 2.7.4.29). Catalysed by Kdo2-lipid A phosphotransferase: O3M_08520.
KDO2-lipid A => PEtN-KDO2-lipid A. Phosphatidylethanolamine + KDO2-lipid A <=> 1,2-Diacyl-sn-glycerol + PEtN-KDO2-lipid A (R11204, EC 2.7.8.42). Catalysed by KDO II ethanolaminephosphotransferase: O3M_01185.
KDO2-lipid A => KDO2-lipid A 1-(2-aminoethyl diphosphate). Phosphatidylethanolamine + KDO2-lipid A <=> Diacylglycerol + KDO2-lipid A 1-(2-aminoethyl diphosphate) (R11555, EC 2.7.8.43). Catalysed by lipid A ethanolaminephosphotransferase: O3M_23225.
KDO2-lipid A 1-(2-aminoethyl diphosphate) => KDO2-lipid A 1,4'-bis(2-aminoethyl diphosphate). Phosphatidylethanolamine + KDO2-lipid A 1-(2-aminoethyl diphosphate) <=> Diacylglycerol + KDO2-lipid A 1,4'-bis(2-aminoethyl diphosphate) (R11557, EC 2.7.8.43). Catalysed by lipid A ethanolaminephosphotransferase: O3M_23225.
KDO2-lipid A => C16-KDO2-lipid A. Palmitoylphosphatidylcholine + KDO2-lipid A <=> 2-Acyl-sn-glycero-3-phosphocholine + C16-KDO2-lipid A (R12211, EC 2.3.1.251). Catalysed by lipid IVA palmitoyltransferase: pagP.
Octadecanoyl-[acyl-carrier protein] + H. pylori KDO2-lipid IVA <=> Stearoyl-KDO2-lipid IVA + Acyl-carrier protein (R12193, EC 2.3.1.-). Catalysed by Kdo2-lipid IVA lauroyltransferase/acyltransferase: O3M_15265.
3-Deoxy-D-manno-octulosonyl-lipid IV(A) + CMP-3-deoxy-D-manno-octulosonate <=> Di[3-deoxy-D-manno-octulosonyl]-lipid IV(A) + CMP (R06285, EC 2.4.99.13). Catalysed by 3-deoxy-D-manno-octulosonic-acid transferase: O3M_00705.

Other genes on the map:
O3M_00750: ADP-heptose:LPS heptosyl transferase I [K02841; EC 2.4.99.23]
O3M_00755: ADP-heptose:LPS heptosyltransferase II [K02843; EC 2.4.99.24]
O3M_00720: lipopolysaccharide core heptose(I) kinase RfaP [K02848; EC 2.7.1.235]
O3M_23975: hypothetical protein [K19353; EC 2.7.8.-]
O3M_00710: lipopolysaccharide core biosynthesis protein [K02849; EC 2.4.99.25]
O3M_21975: Glycosyl transferase [K23160]
O3M_00780: putative glycosyl transferase [K19354; EC 2.4.1.-]
O3M_00730: lipopolysaccharide core biosynthesis protein [K02850; EC 2.7.1.-]
O3M_00715: glucosyltransferase I RfaG [K02844; EC 2.4.1.-]
O3M_00725: lipopolysaccharide 1,3-galactosyltransferase [K03275; EC 2.4.1.-]
O3M_00735: lipopolysaccharide 1,2-glucosyltransferase [K03279; EC 2.4.1.58]
O3M_00740: lipopolysaccharide 1,2-N-acetylglucosaminetransferase [K00713; EC 2.4.1.-]
O3M_00745: O-antigen ligase RfaL [K02847; EC 2.4.99.26]

Modules complete in this genome:
KDO2-lipid A biosynthesis, Raetz pathway, LpxL-LpxM type (M00060)
